# De Novo Triacylglycerol Biosynthesis TG(a-21:0/a-15:0/i-13:0) (SMP0106819, PW107860)

Organism: Rattus norvegicus
Category: Metabolic

## Summary
A triglyceride (TG, triacylglycerol, TAG, or triacylglyceride) is an ester derived from glycerol and three fatty acids. Triglycerides are the main constituents of body fat in humans and other animals, as well as vegetable fat. They are also present in the blood to enable the bidirectional transference of adipose fat and blood glucose from the liver, and are a major component of human skin oils (Wikipedia). De novo biosynthesis of triglycerides is also known as the phosphatidic acid pathway, and it is mainly associated with the liver and adipose tissue. All membrane-localized enzymes are coloured dark green in the image. First, dihydroxyacetone phosphate (or glycerone phosphate) from glycolysis is used by the cytosolic enzyme glycerol-3-phosphate dehydrogenase [NAD(+)] to synthesize sn-glycerol 3-phosphate. Second, the mitochondrial outer membrane enzyme glycerol-3-phosphate acyltransferase esterifies an acyl-group to the sn-1 position of sn-glycerol 3-phosphate to form 1-acyl-sn-glycerol 3-phosphate (lysophosphatidic acid or LPA). The next three steps are localized to the endoplasmic reticulum membrane. The enzyme 1-acyl-sn-glycerol-3-phosphate acyltransferase converts LPA into phosphatidic acid (1,2-diacyl-sn-glycerol 3-phosphate) by esterifying an acyl-group to the sn-2 position of the glycerol backbone. Next, magnesium-dependent phosphatidate phosphatase catalyzes the conversion of phosphatidic acid into diacylglycerol. Last, the enzyme diacylglycerol O-acyltransferase synthesizes triacylglycerol from diacylglycerol and a fatty acyl-CoA.

## Proteins
Glycerol-3-phosphate dehydrogenase [NAD(+)] (Gpd1l, D3ZAP9); Glycerol-3-phosphate acyltransferase 2, mitochondrial (Gpat2, D3ZI76); 1-acylglycerol-3-phosphate O-acyltransferase 1; Lipin 2; Diacylglycerol O-acyltransferase 1 (Dgat1, Q9ERM3)

## Metabolites
Anteisoheneicosanoyl-CoA; Anteisopentadecanoyl-CoA; Coenzyme A; DG(a-21:0/a-15:0/0:0); Dihydroxyacetone phosphate; Glycerol 3-phosphate; Hydrogen Ion; Isotridecanoyl-CoA; LPA(a-21:0/0:0); NAD; NADH; PA(a-21:0/a-15:0); Phosphate; TG(a-21:0/a-15:0/i-13:0); Water

## Reactions and transport
1. NADH + Dihydroxyacetone phosphate + Hydrogen Ion => NAD + Glycerol 3-phosphate; catalyst: Glycerol-3-phosphate dehydrogenase [NAD(+)], cytoplasmic (Gpd1l)
2. Anteisoheneicosanoyl-CoA + Glycerol 3-phosphate => Coenzyme A + LPA(a-21:0/0:0); catalyst: Glycerol-3-phosphate acyltransferase 2, mitochondrial (Gpat2)
3. Transport: LPA(a-21:0/0:0) [Mitochondrial Outer Membrane] => LPA(a-21:0/0:0) [Endoplasmic Reticulum Membrane]
4. Anteisopentadecanoyl-CoA + LPA(a-21:0/0:0) => Coenzyme A + PA(a-21:0/a-15:0); catalyst: 1-acylglycerol-3-phosphate O-acyltransferase 1
5. Water + PA(a-21:0/a-15:0) => DG(a-21:0/a-15:0/0:0) + Phosphate; catalyst: Lipin 2
6. DG(a-21:0/a-15:0/0:0) + Isotridecanoyl-CoA => Coenzyme A + TG(a-21:0/a-15:0/i-13:0); catalyst: Diacylglycerol O-acyltransferase (Dgat1)

## Linked pathways
Glycolysis via Dihydroxyacetone phosphate